Reactions with no subsystem in Cellulosilyticum lentocellum DSM 5427 (part 2 of 2)
Subsystem of KBase model GCF_000178835.2, a genome-scale metabolic model of Cellulosilyticum lentocellum DSM 5427. It holds 214 reactions and 198 genes.

101. 4-methyl-3-oxo-hexanoyl-ACP:NADP+ oxidoreductase (rxn05360_c0), EC 1.1.1.0
   NADPH + H+ + 4-methyl-3-oxo-hexanoyl-ACP ⇌ NADP + 4-methyl-3-hydroxy-hexanoyl-ACP  (cytosol)
   Genes: CLOLE_RS16430 and CLOLE_RS15265 and CLOLE_RS17615 and CLOLE_RS09095 and CLOLE_RS06605 and CLOLE_RS11180

102. 4-methyl-3-hydroxy-hexanoyl-ACP hydro-lyase (rxn05361_c0), EC 4.2.1.0
   4-methyl-3-hydroxy-hexanoyl-ACP → H2O + 4-methyl-trans-hex-2-enoyl-ACP  (cytosol)

103. 4-methyl-trans-hex-2-enoyl-ACP:NAD+ oxidoreductase (A-specific) (rxn05433_c0), EC 1.3.1.0
   NADH + H+ + 4-methyl-trans-hex-2-enoyl-ACP → NAD + 4-methyl-hexanoyl-ACP  (cytosol)

104. 4-methyl-hexanoyl-ACP:malonyl-[acyl-carrier-protein] C-acyltransferase (decarboxylating) (rxn05363_c0), EC 2.3.1.0
   Malonyl-acyl-carrierprotein- + 4-methyl-hexanoyl-ACP → CO2 + ACP + 6-methyl-3-oxo-octanoyl-ACP  (cytosol)
   Genes: CLOLE_RS15260 and CLOLE_RS15285

105. 6-methyl-3-oxo-octanoyl-ACP:NADP+ oxidoreductase (rxn05364_c0), EC 1.1.1.0
   NADPH + H+ + 6-methyl-3-oxo-octanoyl-ACP ⇌ NADP + 6-methyl-3-hydroxy-octanoyl-ACP  (cytosol)
   Genes: CLOLE_RS16430 and CLOLE_RS15265 and CLOLE_RS17615 and CLOLE_RS09095 and CLOLE_RS06605 and CLOLE_RS11180

106. 6-methyl-3-hydroxy-octanoyl-ACP hydro-lyase (rxn05365_c0), EC 4.2.1.0
   6-methyl-3-hydroxy-octanoyl-ACP → H2O + 6-methyl-trans-oct-2-enoyl-ACP  (cytosol)

107. 6-methyl-trans-oct-2-enoyl-ACP:NAD+ oxidoreductase (A-specific) (rxn05434_c0), EC 1.3.1.0
   NADH + H+ + 6-methyl-trans-oct-2-enoyl-ACP → NAD + 6-methyl-octanoyl-ACP  (cytosol)

108. 6-methyl-octanoyl-ACP:malonyl-[acyl-carrier-protein] C-acyltransferase (decarboxylating) (rxn05367_c0), EC 2.3.1.0
   Malonyl-acyl-carrierprotein- + 6-methyl-octanoyl-ACP → CO2 + ACP + 8-methyl-3-oxo-decanoyl-ACP  (cytosol)
   Genes: CLOLE_RS15260 and CLOLE_RS15285

109. 8-methyl-3-oxo-decanoyl-ACP:NADP+ oxidoreductase (rxn05368_c0), EC 1.1.1.0
   NADPH + H+ + 8-methyl-3-oxo-decanoyl-ACP ⇌ NADP + 8-methyl-3-hydroxy-decanoyl-ACP  (cytosol)
   Genes: CLOLE_RS16430 and CLOLE_RS15265 and CLOLE_RS17615 and CLOLE_RS09095 and CLOLE_RS06605 and CLOLE_RS11180

110. 8-methyl-3-hydroxy-decanoyl-ACP hydro-lyase (rxn05369_c0), EC 4.2.1.0
   8-methyl-3-hydroxy-decanoyl-ACP → H2O + 8-methyl-trans-dec-2-enoyl-ACP  (cytosol)

111. 8-methyl-trans-dec-2-enoyl-ACP:NAD+ oxidoreductase (A-specific) (rxn05435_c0), EC 1.3.1.0
   NADH + H+ + 8-methyl-trans-dec-2-enoyl-ACP → NAD + 8-methyl-decanoyl-ACP  (cytosol)

112. 8-methyl-decanoyl-ACP:malonyl-[acyl-carrier-protein] C-acyltransferase (decarboxylating) (rxn05371_c0), EC 2.3.1.0
   Malonyl-acyl-carrierprotein- + 8-methyl-decanoyl-ACP → CO2 + ACP + 10-methyl-3-oxo-dodecanoyl-ACP  (cytosol)
   Genes: CLOLE_RS15260 and CLOLE_RS15285

113. 10-methyl-3-oxo-dodecanoyl-ACP:NADP+ oxidoreductase (rxn05372_c0), EC 1.1.1.0
   NADPH + H+ + 10-methyl-3-oxo-dodecanoyl-ACP ⇌ NADP + 10-methyl-3-hydroxy-dodecanoyl-ACP  (cytosol)
   Genes: CLOLE_RS16430 and CLOLE_RS15265 and CLOLE_RS17615 and CLOLE_RS09095 and CLOLE_RS06605 and CLOLE_RS11180

114. 10-methyl-3-hydroxy-dodecanoyl-ACP hydro-lyase (rxn05373_c0), EC 4.2.1.0
   10-methyl-3-hydroxy-dodecanoyl-ACP → H2O + 10-methyl-trans-dodec-2-enoyl-ACP  (cytosol)

115. 10-methyl-trans-dodec-2-enoyl-ACP:NAD+ oxidoreductase (A-specific) (rxn05436_c0), EC 1.3.1.0
   NADH + H+ + 10-methyl-trans-dodec-2-enoyl-ACP → NAD + 10-methyl-dodecanoyl-ACP  (cytosol)

116. 10-methyl-dodecanoyl-ACP:malonyl-[acyl-carrier-protein] C-acyltransferase (decarboxylating) (rxn05375_c0), EC 2.3.1.0
   Malonyl-acyl-carrierprotein- + 10-methyl-dodecanoyl-ACP → CO2 + ACP + 12-methyl-3-oxo-tetra-decanoyl-ACP  (cytosol)
   Genes: CLOLE_RS15260 and CLOLE_RS15285

117. 12-methyl-3-oxo-tetra-decanoyl-ACP:NADP+ oxidoreductase (rxn05376_c0), EC 1.1.1.0
   NADPH + H+ + 12-methyl-3-oxo-tetra-decanoyl-ACP ⇌ NADP + 12-methyl-3-hydroxy-tetra-decanoyl-ACP  (cytosol)
   Genes: CLOLE_RS16430 and CLOLE_RS15265 and CLOLE_RS17615 and CLOLE_RS09095 and CLOLE_RS06605 and CLOLE_RS11180

118. 12-methyl-3-hydroxy-tetra-decanoyl-ACP hydro-lyase (rxn05377_c0), EC 4.2.1.0
   12-methyl-3-hydroxy-tetra-decanoyl-ACP → H2O + 12-methyl-trans-tetra-dec-2-enoyl-ACP  (cytosol)

119. 12-methyl-trans-tetra-dec-2-enoyl-ACP:NAD+ oxidoreductase (A-specific) (rxn05437_c0), EC 1.3.1.0
   NADH + H+ + 12-methyl-trans-tetra-dec-2-enoyl-ACP → NAD + 12-methyl-tetra-decanoyl-ACP  (cytosol)

120. 12-methyl-tetra-decanoyl-ACP:malonyl-[acyl-carrier-protein] C-acyltransferase (decarboxylating) (rxn05379_c0), EC 2.3.1.0
   Malonyl-acyl-carrierprotein- + 12-methyl-tetra-decanoyl-ACP → CO2 + ACP + 14-methyl-3-oxo-hexa-decanoyl-ACP  (cytosol)
   Genes: CLOLE_RS15260 and CLOLE_RS15285

121. 14-methyl-3-oxo-hexa-decanoyl-ACP:NADP+ oxidoreductase (rxn05380_c0), EC 1.1.1.0
   NADPH + H+ + 14-methyl-3-oxo-hexa-decanoyl-ACP ⇌ NADP + 14-methyl-3-hydroxy-hexa-decanoyl-ACP  (cytosol)
   Genes: CLOLE_RS16430 and CLOLE_RS15265 and CLOLE_RS17615 and CLOLE_RS09095 and CLOLE_RS06605 and CLOLE_RS11180

122. 14-methyl-3-hydroxy-hexa-decanoyl-ACP hydro-lyase (rxn05381_c0), EC 4.2.1.0
   14-methyl-3-hydroxy-hexa-decanoyl-ACP → H2O + 14-methyl-trans-hexa-dec-2-enoyl-ACP  (cytosol)

123. 14-methyl-trans-hexa-dec-2-enoyl-ACP:NAD+ oxidoreductase (A-specific) (rxn05438_c0), EC 1.3.1.0
   NADH + H+ + 14-methyl-trans-hexa-dec-2-enoyl-ACP → NAD + 14-methyl-hexa-decanoyl-ACP  (cytosol)

124. carbamate hydro-lyase (rxn05063_c0), EC 4.2.1.104
   H2O + Cyanate → Carbamate  (cytosol)
   Genes: CLOLE_RS01675
   KEGG R07315

125. DNA replication (rxn13783_c0)
   → DNA replication  (cytosol)
   Genes: CLOLE_RS11450 and CLOLE_RS04205 and CLOLE_RS14890 and CLOLE_RS14900 and CLOLE_RS05290 and CLOLE_RS11040 and CLOLE_RS14760 and CLOLE_RS13210 and CLOLE_RS10695 and CLOLE_RS09000 and CLOLE_RS00030 and CLOLE_RS11680 and CLOLE_RS11455 and CLOLE_RS12000 and CLOLE_RS04885 and CLOLE_RS05540 and CLOLE_RS12685 and CLOLE_RS11995 and CLOLE_RS11840 and CLOLE_RS00125 and CLOLE_RS00025 and CLOLE_RS00005 and CLOLE_RS13935 and CLOLE_RS12990 and CLOLE_RS00010 and CLOLE_RS11625 and CLOLE_RS08620

126. aminopeptidase (rxn12637_c0), EC 3.4.13.18
   H2O + gly-asp-L ⇌ Glycine + L-Aspartate  (cytosol)
   Genes: (CLOLE_RS07960 and CLOLE_RS17700) or CLOLE_RS15210 or CLOLE_RS08820 or CLOLE_RS10440

127. Gly-Phe aminopeptidase (rxn12846_c0), EC 3.4.11.2
   H2O + Gly-Phe ⇌ Glycine + L-Phenylalanine  (cytosol)
   Genes: (CLOLE_RS07960 and CLOLE_RS17700) or CLOLE_RS15210 or CLOLE_RS08820 or CLOLE_RS10440

128. aminopeptidase (rxn12641_c0), EC 3.4.13.18
   H2O + L-alanylglycine ⇌ Glycine + L-Alanine  (cytosol)
   Genes: (CLOLE_RS07960 and CLOLE_RS17700) or CLOLE_RS15210 or CLOLE_RS08820 or CLOLE_RS10440

129. Gly-Try aminopeptidase (rxn12847_c0), EC 3.4.11.2
   H2O + Gly-Tyr ⇌ Glycine + L-Tyrosine  (cytosol)
   Genes: (CLOLE_RS07960 and CLOLE_RS17700) or CLOLE_RS15210 or CLOLE_RS08820 or CLOLE_RS10440

130. aminopeptidase (rxn12646_c0), EC 3.4.13.18
   H2O + Gly-Gln ⇌ Glycine + L-Glutamine  (cytosol)
   Genes: (CLOLE_RS07960 and CLOLE_RS17700) or CLOLE_RS15210 or CLOLE_RS08820 or CLOLE_RS10440

131. Gly-Cys aminopeptidase (rxn12844_c0), EC 3.4.11.2
   H2O + Gly-Cys ⇌ Glycine + L-Cysteine  (cytosol)
   Genes: (CLOLE_RS07960 and CLOLE_RS17700) or CLOLE_RS15210 or CLOLE_RS08820 or CLOLE_RS10440

132. methionyl aminopeptidase (rxn12634_c0)
   H2O + gly-glu-L ⇌ L-Glutamate + Glycine  (cytosol)
   Genes: (CLOLE_RS07960 and CLOLE_RS17700) or CLOLE_RS15210 or CLOLE_RS08820 or CLOLE_RS10440

133. 10-Formyltetrahydrofolate:L-glutamate ligase (ADP-forming) (rxn01210_c0), EC 6.3.2.12, 6.3.2.17
   ATP + L-Glutamate + 10-Formyltetrahydrofolate → ADP + Phosphate + H+ + 10-Formyl-THF-L-glutamate  (cytosol)
   Genes: CLOLE_RS19410
   KEGG R01654

134. methionyl aminopeptidase (rxn12640_c0)
   H2O + ala-L-glu-L ⇌ L-Glutamate + L-Alanine  (cytosol)
   Genes: (CLOLE_RS07960 and CLOLE_RS17700) or CLOLE_RS15210 or CLOLE_RS08820 or CLOLE_RS10440

135. 4-Hydroxy-L-glutamate:2-oxoglutarate aminotransferase (rxn02339_c0), EC 2.6.1.23
   2-Oxoglutarate + 4-Hydroxy-L-glutamate ⇌ L-Glutamate + 4-Hydroxy-2-oxoglutarate  (cytosol)
   Genes: CLOLE_RS07700 and CLOLE_RS10255 and CLOLE_RS17245 and CLOLE_RS20890 and CLOLE_RS12735 and CLOLE_RS05635 and CLOLE_RS04705
   KEGG R03266

136. methionyl aminopeptidase (rxn12644_c0)
   H2O + ala-L-Thr-L ⇌ L-Alanine + L-Threonine  (cytosol)
   Genes: (CLOLE_RS07960 and CLOLE_RS17700) or CLOLE_RS15210 or CLOLE_RS08820 or CLOLE_RS10440

137. aminopeptidase (rxn12639_c0), EC 3.4.13.18
   H2O + Ala-Gln ⇌ L-Alanine + L-Glutamine  (cytosol)
   Genes: (CLOLE_RS07960 and CLOLE_RS17700) or CLOLE_RS15210 or CLOLE_RS08820 or CLOLE_RS10440

138. aminopeptidase (rxn12633_c0), EC 3.4.13.18
   H2O + ala-L-asp-L ⇌ L-Alanine + L-Aspartate  (cytosol)
   Genes: (CLOLE_RS07960 and CLOLE_RS17700) or CLOLE_RS15210 or CLOLE_RS08820 or CLOLE_RS10440

139. aminopeptidase (rxn12642_c0), EC 3.4.13.18
   H2O + Ala-His ⇌ L-Alanine + L-Histidine  (cytosol)
   Genes: (CLOLE_RS07960 and CLOLE_RS17700) or CLOLE_RS15210 or CLOLE_RS08820 or CLOLE_RS10440

140. methionyl aminopeptidase (rxn12636_c0)
   H2O + H+ + met-L-ala-L ⇌ L-Alanine + L-Methionine  (cytosol)
   Genes: (CLOLE_RS07960 and CLOLE_RS17700) or CLOLE_RS15210 or CLOLE_RS08820 or CLOLE_RS10440

141. aminopeptidase (rxn12635_c0), EC 3.4.13.18
   H2O + Gly-Met ⇌ Glycine + L-Methionine  (cytosol)
   Genes: (CLOLE_RS07960 and CLOLE_RS17700) or CLOLE_RS15210 or CLOLE_RS08820 or CLOLE_RS10440

142. Gly-Leu aminopeptidase (rxn12845_c0), EC 3.4.11.2
   H2O + Gly-Leu ⇌ Glycine + L-Leucine  (cytosol)
   Genes: (CLOLE_RS07960 and CLOLE_RS17700) or CLOLE_RS15210 or CLOLE_RS08820 or CLOLE_RS10440

143. methionyl aminopeptidase (rxn12645_c0)
   H2O + gly-asn-L ⇌ Glycine + L-Asparagine  (cytosol)
   Genes: (CLOLE_RS07960 and CLOLE_RS17700) or CLOLE_RS15210 or CLOLE_RS08820 or CLOLE_RS10440

144. 4-methyl-pentanoyl-ACP:malonyl-[acyl-carrier-protein] C-acyltransferase (decarboxylating) (rxn05413_c0), EC 2.3.1.0
   Malonyl-acyl-carrierprotein- + 4-methyl-pentanoyl-ACP → CO2 + ACP + 6-methyl-3-oxo-heptanoyl-ACP  (cytosol)
   Genes: CLOLE_RS15260 and CLOLE_RS15285

145. 6-methyl-3-oxo-heptanoyl-ACP:NADP+ oxidoreductase (rxn05414_c0), EC 1.1.1.0
   NADPH + H+ + 6-methyl-3-oxo-heptanoyl-ACP ⇌ NADP + 6-methyl-3-hydroxy-heptanoyl-ACP  (cytosol)
   Genes: CLOLE_RS16430 and CLOLE_RS15265 and CLOLE_RS17615 and CLOLE_RS09095 and CLOLE_RS06605 and CLOLE_RS11180

146. NAD kinase (dTTP) (rxn10060_c0), EC 2.7.1.23
   NAD + TTP ⇌ NADP + H+ + dTDP  (cytosol)
   Genes: CLOLE_RS08915

147. palmitoyl-lipoteichoic acid synthesis (n=24), linked, N-acetylglucosamine substituted (rxn10307_c0), EC 2.7.8.-
   24 UDP-N-acetylglucosamine + Palmitoyllipoteichoic acid (n=24), linked, unsubstituted ⇌ 24 UDP + Palmitoyllipoteichoic acid (n=24), linked, N-acetyl-D-glucosamine  (cytosol)
   Genes: CLOLE_RS18480

148. methionyl aminopeptidase (rxn12638_c0)
   H2O + gly-pro-L → Glycine + L-Proline  (cytosol)
   Genes: (CLOLE_RS07960 and CLOLE_RS17700) or CLOLE_RS15210 or CLOLE_RS08820 or CLOLE_RS10440

149. FACOAL150(anteiso) (rxn05248_c0), EC 6.2.1.3
   ATP + CoA + fa4 → PPi + AMP + fa4coa  (cytosol)
   Genes: CLOLE_RS18325 and CLOLE_RS19450

150. 6-methyl-heptanoyl-ACP:malonyl-[acyl-carrier-protein] C-acyltransferase (decarboxylating) (rxn05417_c0), EC 2.3.1.0
   Malonyl-acyl-carrierprotein- + 6-methyl-heptanoyl-ACP → CO2 + ACP + 8-methyl-3-oxo-nonanoyl-ACP  (cytosol)
   Genes: CLOLE_RS15260 and CLOLE_RS15285

151. 8-methyl-3-oxo-nonanoyl-ACP:NADP+ oxidoreductase (rxn05418_c0), EC 1.1.1.0
   NADPH + H+ + 8-methyl-3-oxo-nonanoyl-ACP ⇌ NADP + 8-methyl-3-hydroxy-nonanoyl-ACP  (cytosol)
   Genes: CLOLE_RS16430 and CLOLE_RS15265 and CLOLE_RS17615 and CLOLE_RS09095 and CLOLE_RS06605 and CLOLE_RS11180

152. anteisopentadecanoyl-lipoteichoic acid synthesis (n=24), linked, N-acetylglucosamine substituted (rxn10314_c0), EC 2.7.8.-
   24 UDP-N-acetylglucosamine + Anteisopentadecanoyllipoteichoic acid (n=24), linked, unsubstituted ⇌ 24 UDP + Anteisopentadecanoyllipoteichoic acid (n=24), linked, N-acetyl-D-glucosamine  (cytosol)
   Genes: CLOLE_RS18480

153. NCAIR synthetase and NCAIR mutase (rxn05229_c0)
   ATP + H2CO3 + AIR → ADP + Phosphate + H+ + 5'-Phosphoribosyl-4-carboxy-5-aminoimidazole  (cytosol)
   Genes: CLOLE_RS17525 and CLOLE_RS07520 and CLOLE_RS19865

154. 4-amino-5-hydroxymethyl-2-methylpyrimidine synthetase (rxn09997_c0)
   H2O + AIR ⇌ 0.5 O2 + Phosphate + H+ + Glycolaldehyde + Toxopyrimidine  (cytosol)
   Genes: CLOLE_RS06015

155. Acetyl-CoA:carbon-dioxide ligase (ADP-forming) (rxn06673_c0), EC 6.4.1.2
   Acetyl-CoA + Carboxybiotin-carboxyl-carrier protein → Malonyl-CoA + Holo-[carboxylase]  (cytosol)
   Genes: CLOLE_RS15240 and CLOLE_RS11435 and CLOLE_RS15235
   KEGG R04386

156. guanylate kinase (GMP:dATP) (rxn09562_c0)
   H+ + dATP + GMP ⇌ GDP + dADP  (cytosol)
   Genes: CLOLE_RS08990 and CLOLE_RS00115

157. RNA transcription (rxn13784_c0)
   → RNA transcription  (cytosol)
   Genes: CLOLE_RS18930 and CLOLE_RS12160 and CLOLE_RS04560 and CLOLE_RS17855 and CLOLE_RS11835 and CLOLE_RS21410 and CLOLE_RS17665 and CLOLE_RS20750 and CLOLE_RS17860 and CLOLE_RS11590 and CLOLE_RS11630 and CLOLE_RS18925

158. alpha-N-arabinofuranosidase (rxn09988_c0), EC 3.2.1.55
   2 H2O + Arabinan → 3 L-Arabinose  (cytosol)
   Genes: CLOLE_RS03020

159. aldehyde dehydrogenase (aminoacetaldehyde, NAD) (rxn05735_c0)
   H2O + NAD + Aminoacetaldehyde → NADH + Glycine + 2 H+  (cytosol)
   Genes: CLOLE_RS10965 and CLOLE_RS10100

160. aminopeptidase (rxn12643_c0), EC 3.4.13.18
   H2O + Ala-Leu → L-Alanine + L-Leucine  (cytosol)
   Genes: (CLOLE_RS07960 and CLOLE_RS17700) or CLOLE_RS15210 or CLOLE_RS08820 or CLOLE_RS10440

161. FACOAL170(anteiso) (rxn05251_c0), EC 6.2.1.3
   ATP + CoA + fa12 → PPi + AMP + fa12coa  (cytosol)
   Genes: CLOLE_RS18325 and CLOLE_RS19450

162. Protein biosynthesis (rxn13782_c0)
   → Protein biosynthesis  (cytosol)
   Genes: CLOLE_RS07200 and CLOLE_RS13050 and CLOLE_RS17810 and CLOLE_RS10625 and CLOLE_RS14690 and CLOLE_RS05535 and CLOLE_RS06940 and CLOLE_RS12210 and CLOLE_RS17775 and CLOLE_RS17865 and CLOLE_RS16985 and CLOLE_RS17635 and CLOLE_RS13045 and CLOLE_RS17680 and CLOLE_RS02990 and CLOLE_RS17740 and CLOLE_RS17780 and CLOLE_RS14920 and CLOLE_RS05970 and CLOLE_RS17720 and CLOLE_RS12125 and CLOLE_RS10925 and CLOLE_RS21265 and CLOLE_RS05975 and CLOLE_RS17725 and CLOLE_RS17630 and CLOLE_RS00890 and CLOLE_RS11605 and CLOLE_RS17735 and CLOLE_RS17870 and CLOLE_RS03395 and CLOLE_RS14695 and CLOLE_RS17830 and CLOLE_RS09010 and CLOLE_RS17785 and CLOLE_RS17660 and CLOLE_RS17795 and CLOLE_RS21260 and CLOLE_RS17805 and CLOLE_RS21370 and CLOLE_RS06770 and CLOLE_RS17745 and CLOLE_RS17755 and CLOLE_RS17895 and CLOLE_RS05180 and CLOLE_RS17675 and CLOLE_RS17750 and CLOLE_RS17815 and CLOLE_RS17770 and CLOLE_RS16935 and CLOLE_RS09055 and CLOLE_RS17790 and CLOLE_RS21255 and CLOLE_RS18305 and CLOLE_RS09740 and CLOLE_RS21415 and CLOLE_RS10920 and CLOLE_RS12960 and CLOLE_RS17800 and CLOLE_RS08295 and CLOLE_RS14705 and CLOLE_RS04425 and CLOLE_RS17670 and CLOLE_RS05545 and CLOLE_RS10700 and CLOLE_RS17685 and CLOLE_RS17730 and CLOLE_RS10635 and CLOLE_RS17715 and CLOLE_RS11585 and CLOLE_RS17765 and CLOLE_RS17760 and CLOLE_RS11645 and CLOLE_RS10450 and CLOLE_RS17835 and CLOLE_RS05560

163. 12-methyl-tridecanoyl-ACP:malonyl-[acyl-carrier-protein] C-acyltransferase (decarboxylating) (rxn05429_c0), EC 2.3.1.0
   Malonyl-acyl-carrierprotein- + 12-methyl-tridecanoyl-ACP → CO2 + ACP + 14-methyl-3-oxo-pentadecanoyl-ACP  (cytosol)
   Genes: CLOLE_RS15260 and CLOLE_RS15285

164. 14-methyl-3-oxo-pentadecanoyl-ACP:NADP+ oxidoreductase (rxn05430_c0), EC 1.1.1.0
   NADPH + H+ + 14-methyl-3-oxo-pentadecanoyl-ACP ⇌ NADP + 14-methyl-3-hydroxy-pentadecanoyl-ACP  (cytosol)
   Genes: CLOLE_RS16430 and CLOLE_RS15265 and CLOLE_RS17615 and CLOLE_RS09095 and CLOLE_RS06605 and CLOLE_RS11180

165. 2-Acetolactate methylmutase (rxn02187_c0), EC 5.4.99.3
   ALCTT ⇌ 2-Oxo-3-hydroxyisovalerate  (cytosol)
   Genes: CLOLE_RS14260
   KEGG R03052

166. 3-Oxooctodecanoyl-ACP:malonyl-[acyl-carrier-protein] C-acyltransferase (decarboxylating) (rxn05460_c0), EC 2.3.1.0
   hexadecanoyl-acp + Malonyl-acyl-carrierprotein- → CO2 + ACP + 3-Oxooctodecanoyl-ACP  (cytosol)
   Genes: CLOLE_RS15260 and CLOLE_RS15285

167. 3-Hydroxyoctodecanoyl-ACP:NADP+ oxidoreductase (rxn05461_c0), EC 1.1.1.0
   NADPH + H+ + 3-Oxooctodecanoyl-ACP ⇌ NADP + 3-Hydroxyoctodecanoyl-ACP  (cytosol)
   Genes: CLOLE_RS16430 and CLOLE_RS15265 and CLOLE_RS17615 and CLOLE_RS09095 and CLOLE_RS06605 and CLOLE_RS11180

168. isopentadecanoyl-lipoteichoic acid synthesis (n=24), linked, N-acetylglucosamine substituted (rxn10313_c0), EC 2.7.8.-
   24 UDP-N-acetylglucosamine + Isopentadecanoyllipoteichoic acid (n=24), linked, unsubstituted ⇌ 24 UDP + Isopentadecanoyllipoteichoic acid (n=24), linked, N-acetyl-D-glucosamine  (cytosol)
   Genes: CLOLE_RS18480

169. rxn04132 (rxn04132_c0)
   H2O + 5-Hydroxyisourate → CO2 + H+ + (R)-Allantoin  (cytosol)
   KEGG R06063

170. D-mannose-6-phosphate aldose-ketose-isomerase (rxn00559_c0), EC 5.3.1.8
   D-mannose-6-phosphate ⇌ D-fructose-6-phosphate  (cytosol)
   Genes: CLOLE_RS15215 and CLOLE_RS16865
   KEGG R00772

171. ATP:D-fructose 6-phosphotransferase (rxn00547_c0), EC 2.7.1.1, 2.7.1.4
   ATP + D-Fructose ⇌ ADP + H+ + D-fructose-6-phosphate  (cytosol)
   Genes: CLOLE_RS16845 and CLOLE_RS01295
   KEGG R00760

172. D-glucose-6-phosphate aldose-ketose-isomerase (rxn00558_c0), EC 5.3.1.9
   D-glucose-6-phosphate ⇌ D-fructose-6-phosphate  (cytosol)
   Genes: CLOLE_RS05445
   KEGG R00771

173. FACOAL140(ISO) (rxn05247_c0), EC 6.2.1.3
   ATP + CoA + fa1 → PPi + AMP + fa1coa  (cytosol)
   Genes: CLOLE_RS18325 and CLOLE_RS19450

174. beta-glucosidase (methyl-alpha-D-glucoside) (rxn09978_c0), EC 3.2.1.21
   H2O + alpha-Methyl-D-glucoside ⇌ D-Glucose + Methanol  (cytosol)
   Genes: CLOLE_RS03625 and CLOLE_RS03040 and CLOLE_RS15740 and CLOLE_RS13035 and CLOLE_RS08355

175. D-glucose aldose-ketose-isomerase (rxn00223_c0), EC 5.3.1.5
   D-Glucose ⇌ D-Fructose  (cytosol)
   Genes: CLOLE_RS00190
   KEGG R00307

176. beta-glucosidase (rxn09979_c0), EC 3.2.1.21
   H2O + beta-Methylglucoside ⇌ D-Glucose + Methanol  (cytosol)
   Genes: CLOLE_RS03625 and CLOLE_RS03040 and CLOLE_RS15740 and CLOLE_RS13035 and CLOLE_RS08355

177. Glycerone phosphate phosphohydrolase (alkaline optimum) (rxn00743_c0), EC 3.1.3.1, 3.1.3.2
   H2O + Glycerone-phosphate → Phosphate + Glycerone  (cytosol)
   Genes: CLOLE_RS19375
   KEGG R01010

178. glycerol-3-phosphate: acyl-coa acyltransferase (16:0) (rxn10202_c0), EC 2.3.1.15
   H+ + Glycerol-3-phosphate + Palmitoyl-CoA → CoA + 1-hexadecanoyl-sn-glycerol 3-phosphate  (cytosol)
   Genes: CLOLE_RS10050 and CLOLE_RS11530 and CLOLE_RS11640

179. palmitoyl-1-acylglycerol-3-phosphate O-acyltransferase (rxn10211_c0), EC 2.3.1.51
   Palmitoyl-CoA + 1-hexadecanoyl-sn-glycerol 3-phosphate → CoA + 1,2-dihexadecanoyl-sn-glycerol 3-phosphate  (cytosol)
   Genes: CLOLE_RS10905 and CLOLE_RS18270

180. FACOAL170(ISO) (rxn05252_c0), EC 6.2.1.3
   ATP + CoA + fa11 → PPi + AMP + fa11coa  (cytosol)
   Genes: CLOLE_RS19450 and CLOLE_RS18325

181. FACOAL150(ISO) (rxn05249_c0), EC 6.2.1.3
   ATP + CoA + fa3 → PPi + AMP + fa3coa  (cytosol)
   Genes: CLOLE_RS18325 and CLOLE_RS19450

182. isohexadecanoyl-lipoteichoic acid synthesis (n=24), linked, N-acetylglucosamine substituted (rxn10315_c0), EC 2.7.8.-
   24 UDP-N-acetylglucosamine + Isohexadecanoyllipoteichoic acid (n=24), linked, unsubstituted ⇌ 24 UDP + Isohexadecanoyllipoteichoic acid (n=24), linked, N-acetyl-D-glucosamine  (cytosol)
   Genes: CLOLE_RS18480

183. 6-phospho-beta-D-glucosyl-(1->4)-D-glucose 6-phosphoglucohydrolase (rxn00608_c0), EC 3.2.1.86
   H2O + cellobiose 6-phoshate → D-Glucose + D-glucose-6-phosphate  (cytosol)
   Genes: CLOLE_RS19660
   KEGG R00839

184. 1,4-alpha-glucan-branching enzyme (rxn05740_c0)
   Phosphate + Glycogen ⇌ Glucose-1-phosphate + glycogen(n-1)  (cytosol)
   Genes: CLOLE_RS19235 and CLOLE_RS18450

185. rxn04133 (rxn04133_c0)
   H2O + 5-Hydroxyisourate → CO2 + H+ + Allantoin  (cytosol)
   KEGG R06064

186. 8-methyl-nonanoyl-ACP:malonyl-[acyl-carrier-protein] C-acyltransferase (decarboxylating) (rxn05421_c0), EC 2.3.1.0
   Malonyl-acyl-carrierprotein- + 8-methyl-nonanoyl-ACP → CO2 + ACP + 10-methyl-3-oxo-undecanoyl-ACP  (cytosol)
   Genes: CLOLE_RS15260 and CLOLE_RS15285

187. 10-methyl-3-oxo-undecanoyl-ACP:NADP+ oxidoreductase (rxn05422_c0), EC 1.1.1.0
   NADPH + H+ + 10-methyl-3-oxo-undecanoyl-ACP ⇌ NADP + 10-methyl-3-hydroxy-undecanoyl-ACP  (cytosol)
   Genes: CLOLE_RS16430 and CLOLE_RS15265 and CLOLE_RS17615 and CLOLE_RS09095 and CLOLE_RS06605 and CLOLE_RS11180

188. hydrogen peroxide reductase (thioredoxin) (rxn09296_c0), EC 1.11.1.-
   H2O2 + trdrd → 2 H2O + trdox  (cytosol)
   Genes: CLOLE_RS03805 and CLOLE_RS12815

189. myristoyl-lipoteichoic acid synthesis (n=24), linked, N-acetylglucosamine substituted (rxn10308_c0), EC 2.7.8.-
   24 UDP-N-acetylglucosamine + Myristoyllipoteichoic acid (n=24), linked, unsubstituted ⇌ 24 UDP + Myristoyllipoteichoic acid (n=24), linked, N-acetyl-D-glucosamine  (cytosol)
   Genes: CLOLE_RS18480

190. Cystathionine L-homocysteine-lyase (deaminating) (rxn00950_c0), EC 4.4.1.8
   H2O + Cystathionine → NH3 + Pyruvate + Homocysteine  (cytosol)
   Genes: CLOLE_RS02590
   KEGG R01285

191. pyruvate ferredoxin oxidoreductase (rxn05938_c0), EC 1.2.7.1
   CO2 + Acetyl-CoA + H+ + Reducedferredoxin ⇌ CoA + Pyruvate + Oxidizedferredoxin  (cytosol)
   Genes: CLOLE_RS20855 or CLOLE_RS20840 or (CLOLE_RS05170 and CLOLE_RS10225 and CLOLE_RS05160)

192. 2-Acetolactate pyruvate-lyase (carboxylating) (rxn02185_c0), EC 2.2.1.6
   TPP + ALCTT ⇌ Pyruvate + 2-Hydroxyethyl-ThPP  (cytosol)
   Genes: CLOLE_RS14265 and CLOLE_RS13895 and CLOLE_RS14270 and CLOLE_RS14210
   KEGG R03050

193. (S)-2-Aceto-2-hydroxybutanoate pyruvate-lyase (carboxylating) (rxn03194_c0), EC 2.2.1.6
   2-Oxobutyrate + 2-Hydroxyethyl-ThPP ⇌ TPP + 2-Aceto-2-hydroxybutanoate  (cytosol)
   Genes: CLOLE_RS14265 and CLOLE_RS13895 and CLOLE_RS14270 and CLOLE_RS14210
   KEGG R04673

194. sulphite reductase (rxn05902_c0), EC 1.8.7.1
   3 H2O + H2S + 3 Oxidizedferredoxin ⇌ 6 H+ + Sulfite + 3 Reducedferredoxin  (cytosol)
   Genes: CLOLE_RS12690

195. isotetradecanoyl-lipoteichoic acid synthesis (n=24), linked, N-acetylglucosamine substituted (rxn10312_c0), EC 2.7.8.-
   24 UDP-N-acetylglucosamine + Isotetradecanoyllipoteichoic acid (n=24), linked, unsubstituted ⇌ 24 UDP + Isotetradecanoyllipoteichoic acid (n=24), linked, N-acetyl-D-glucosamine  (cytosol)
   Genes: CLOLE_RS18480

196. 10-methyl-undecanoyl-ACP:malonyl-[acyl-carrier-protein] C-acyltransferase (decarboxylating) (rxn05425_c0), EC 2.3.1.0
   Malonyl-acyl-carrierprotein- + 10-methyl-undecanoyl-ACP → CO2 + ACP + 12-methyl-3-oxo-tridecanoyl-ACP  (cytosol)
   Genes: CLOLE_RS15260 and CLOLE_RS15285

197. 12-methyl-3-oxo-tridecanoyl-ACP:NADP+ oxidoreductase (rxn05426_c0), EC 1.1.1.0
   NADPH + H+ + 12-methyl-3-oxo-tridecanoyl-ACP ⇌ NADP + 12-methyl-3-hydroxy-tridecanoyl-ACP  (cytosol)
   Genes: CLOLE_RS16430 and CLOLE_RS15265 and CLOLE_RS17615 and CLOLE_RS09095 and CLOLE_RS06605 and CLOLE_RS11180

198. stearoyl-UDP-glucosyltransferase (monoglucosyl) (rxn10282_c0)
   UDP-glucose + 1,2-Diacyl-sn-glycerol dioctadecanoyl → UDP + Monoglucosyl-1,2 distearoylglycerol  (cytosol)

199. stearoyl-UDP-glucosyltransferase (diglucosyl) (rxn10273_c0)
   UDP-glucose + Monoglucosyl-1,2 distearoylglycerol → UDP + Diglucosyl-1,2 distearoylglycerol  (cytosol)

200. stearoyl-lipoteichoic acid synthesis (n=24), linked, unsubstituted (rxn10291_c0), EC 2.7.8.12
   24 CDPglycerol + Diglucosyl-1,2 distearoylglycerol → 24 CMP + 24 H+ + Stearoyllipoteichoic acid (n=24), linked, unsubstituted  (cytosol)

201. stearoyl-lipoteichoic acid synthesis (n=24), linked, N-acetylglucosamine substituted (rxn10309_c0), EC 2.7.8.-
   24 UDP-N-acetylglucosamine + Stearoyllipoteichoic acid (n=24), linked, unsubstituted ⇌ 24 UDP + Stearoyllipoteichoic acid (n=24), linked, N-acetyl-D-glucosamine  (cytosol)
   Genes: CLOLE_RS18480

202. stearoyl-lipoteichoic acid synthesis (n=24), linked, glucose substituted (rxn10300_c0), EC 2.4.1.52
   24 UDP-glucose + Stearoyllipoteichoic acid (n=24), linked, unsubstituted → 24 UDP + Stearoyllipoteichoic acid (n=24), linked, glucose substituted  (cytosol)

203. stearoyl-lipoteichoic acid synthesis (n=24), unlinked, D-alanine substituted (rxn10318_c0)
   24 ATP + 24 D-Alanine + Stearoyllipoteichoic acid (n=24), linked, unsubstituted → 24 PPi + 24 AMP + 48 H+ + Stearoyllipoteichoic acid (n=24), linked, D-alanine substituted  (cytosol)

204. 2-octaprenylphenol hydroxylase (rxn12225_c0)
   O2 + 2 2-Octaprenylphenol → 2 2-Octaprenyl-6-hydroxyphenol  (cytosol)

205. CDP-glycerol:poly(glycerophosphate) glycerophosphotransferase (rxn10192_c0), EC 2.7.8.12
   45 CDPglycerol + N-Acetyl-beta-D-mannosaminyl-1,4-N-acetyl-D- glucosaminyldiphosphoundecaprenol → 45 CMP + 45 H+ + Prenol-45n teichoic acid  (cytosol)

206. Poly(glycerol-phosphate) alpha-glucosyltransferase (rxn10193_c0), EC 2.4.1.52
   45 UDP-glucose + Prenol-45n teichoic acid → 45 UDP + Prenol-45n teichoic acid-glucose substituted  (cytosol)

207. D-alanine-poly(phosphoribitol) ligase (rxn10191_c0), EC 6.1.1.13
   45 ATP + 45 D-Alanine + Prenol-45n teichoic acid → 45 PPi + 45 AMP + 90 H+ + Prenol-45n teichoic acid-alanine substituted  (cytosol)

208. Adenosine 3',5'-bisphosphate 3'-phosphohydrolase (rxn00137_c0), EC 3.1.3.7
   H2O + Adenosine 3-5-bisphosphate → Phosphate + AMP  (cytosol)
   KEGG R00188

209. 2-octaprenyl-6-methoxyphenol hydroxylase (rxn12224_c0)
   O2 + 2-Octaprenyl-6-methoxyphenol → H2O + 2-Octaprenyl-6-methoxy-1,4-benzoquinone  (cytosol)

210. TECA4S (rxn10197_c0)
   H2O + 30 UDP-glucose + 30 UDP-N-acetyl-D-galactosamine → 30 UDP + 30 H+ + 30 UMP + tcam  (cytosol)

211. rxn12008 (rxn12008_c0), EC 2.5.1.-
   Isopentenyldiphosphate + all-trans-Heptaprenyl diphosphate → PPi + H+ + Farnesylfarnesylgeraniol  (cytosol)
   KEGG R05611

212. S-Adenosyl-L-methionine hydrolase (rxn00125_c0), EC 3.3.1.2
   H+ + 5-Methylthioadenosine + L-Homoserine → H2O + S-Adenosyl-L-methionine  (cytosol)
   KEGG R00175

213. 2-Deoxyuridine,2-oxoglutarate:oxygen oxidoreductase (2'-hydroxylating) (rxn01369_c0), EC 1.14.11.3
   CO2 + Succinate + Uridine → O2 + 2-Oxoglutarate + Deoxyuridine  (cytosol)
   KEGG R01879

214. menaquinone biosynthesis protein-related (rxn04675_c0), EC 2.5.1.64, 4.1.1.71, 4.1.3.-
   2-Oxoglutarate + H+ + Isochorismate → CO2 + Pyruvate + SHCHC  (cytosol)